Butanoate metabolism in Acinetobacter radioresistens TG02010
Subsystem of AGORA2 Acinetobacter radioresistens TG02010, a genome-scale metabolic model of Acinetobacter radioresistens TG02010, version 2.01. It holds 14 reactions and 31 genes.

1. Acetyl-CoA:acetoacetyl-CoA transferase, reversible, EC 2.8.3.8
   Acetoacetyl-CoA + Acetate ⇌ Acetoacetate + Acetyl-CoA  (cytosol)
   Genes: (B802_RS0108390 or B802_RS0104460) and unknown gene

2. acetoin dehydrogenase complex, EC 2.3.1.190
   (R)-Acetoin + CoA + NAD+ ⇌ Acetaldehyde + Acetyl-CoA + H+ + NADH  (cytosol)
   Genes: B802_RS0109885 and B802_RS0109870 and B802_RS0109875 and B802_RS0109880

3. Acetyl-CoA:butyrate-CoA transferase, reversible, EC 2.8.3.8
   Acetate + Butanoyl-CoA ⇌ Acetyl-CoA + Butyrate  (cytosol)
   Genes: (B802_RS0108390 or B802_RS0104460) and unknown gene

4. acyl-CoA dehydrogenase (hexanoyl-CoA), EC 1.3.8.1
   H+ + trans-Hex-2-enoyl-CoA + NADH ⇌ Hexanoyl-CoA (n-C6:0CoA) + NAD+  (cytosol)
   Genes: B802_RS0113730 or B802_RS0113600 or B802_RS0108635 or B802_RS0109240 or B802_RS0111015 or B802_RS0106290

5. R R butanediol dehydrogenase, EC 1.1.1.4
   R R 2 3 Butanediol + NAD+ ⇌ (R)-Acetoin + H+ + NADH  (cytosol)
   Genes: B802_RS0109865

6. glutaryl-CoA dehydrogenase, EC 1.3.8.6
   FAD + glutaryl-CoA(5-) + H+ → crotonoyl-CoA(4-) + CO2 + FADH2  (cytosol)
   Genes: B802_RS0109795

7. acyl-CoA dehydrogenase (butanoyl-CoA), EC 1.3.8.1
   crotonoyl-CoA(4-) + H+ + NADH ⇌ Butanoyl-CoA + NAD+  (cytosol)
   Genes: (B802_RS0109240 or B802_RS0111015 or B802_RS0113730 or B802_RS0113600 or B802_RS0108635 or B802_RS0106290) or (B802_RS0113580 or B802_RS0110375 or B802_RS0113625 or B802_RS0112445 or WP_017401187.1)

8. acyl-CoA dehydrogenase (butanoyl-CoA)
   Butanoyl-CoA + FAD → crotonoyl-CoA(4-) + FADH2  (cytosol)
   Genes: B802_RS0108360 or WP_005024866.1

9. Hydroxymethylglutaryl-CoA lyase, EC 4.1.3.4
   Hydroxymethylglutaryl-CoA → Acetoacetate + Acetyl-CoA  (cytosol)
   Genes: WP_005024857.1 or B802_RS0108380

10. acetoacetyl-CoA reductase reversible
   Acetoacetyl-CoA + H+ + NADPH → (S)-3-hydroxybutanoyl-CoA(4-) + NADP+  (cytosol)
   Genes: (WP_017400900.1 or B802_RS0106685 or B802_RS0110780) or (WP_017400900.1 or B802_RS0110780 or B802_RS0106685)

11. (S)-3-Hydroxybutanoyl-coa[c] 3-epimerase, EC 5.1.2.3
   (S)-3-hydroxybutanoyl-CoA(4-) ⇌ (R)-3-hydroxybutanoyl-CoA(4-)  (cytosol)
   Genes: (B802_RS0112645 or B802_RS0102445) or (B802_RS0102445 or B802_RS0112645)

12. (S,S)-Butane-2,3-diol:NAD+ oxidoreductase, EC 1.1.1.76
   (S,S)-2,3-Butanediol + NAD+ ⇌ (S)-Acetoin + H+ + NADH  (cytosol)
   Genes: B802_RS0109865 or B802_RS0109860

13. succinate-semialdehyde dehydrogenase (NAD), reversible, EC 1.2.1.16, 1.2.1.24
   H2O + NAD+ + Succinic semialdehyde ⇌ 2 H+ + NADH + Succinate  (cytosol)
   Genes: B802_RS0113140 or WP_005025916.1

14. succinate-semialdehyde dehydrogenase (NADP), reversible, EC 1.2.1.16
   H2O + NADP+ + Succinic semialdehyde ⇌ 2 H+ + NADPH + Succinate  (cytosol)
   Genes: B802_RS0113140